One subsystem of Nocardia farcinica IFM 10152 (ModelSEED/ProjectNotebooks), a genome-scale metabolic model of Nocardia farcinica IFM 10152: 76 reactions and 95 genes.
The model file names no subsystems; reactions are grouped by the subsystem or pathway that their identifiers have in BiGG, VMH, KEGG or MetaCyc, so a group may be only a fragment of its pathway.

1. Cobalt-ABC transport
   ATP [cytosol] + H2O [cytosol] + Co2+ [extracellular space] => ADP [cytosol] + Phosphate [cytosol] + H+ [cytosol] + Co2+ [cytosol]
   Genes: GAP

2. L-Valine-ABC transport, EC 3.6.3.22
   L-Valine [extracellular space] + ATP [cytosol] + H2O [cytosol] => ADP [cytosol] + Phosphate [cytosol] + H+ [cytosol] + L-Valine [cytosol]
   Genes: peg_1880 and peg_1877 and peg_1879 and peg_1878

3. L-Proline-ABC transport, EC 3.6.3.22
   L-Proline [extracellular space] + ATP [cytosol] + H2O [cytosol] => ADP [cytosol] + Phosphate [cytosol] + H+ [cytosol] + L-Proline [cytosol]
   Genes: peg_3019 or peg_3181

4. Maltose-ABC transport, EC 3.6.3.18, 3.6.3.19, 3.A.1.1.-
   ATP [cytosol] + Maltose [extracellular space] + H2O [cytosol] => ADP [cytosol] + Phosphate [cytosol] + H+ [cytosol] + Maltose [cytosol]
   Genes: peg_5332 and peg_5333

5. Nitrate-ABC transport, EC 3.6.3.26, 7.3.2.e
   ATP [cytosol] + H2O [cytosol] + Nitrate [extracellular space] => ADP [cytosol] + Phosphate [cytosol] + H+ [cytosol] + Nitrate [cytosol]
   Genes: peg_4187

6. Nitrate reductase (Menaquinol-8)
   2 H+ [cytosol] + Nitrate [cytosol] + Menaquinol 8 [cytosol] <=> 2 H+ [extracellular space] + Nitrite [cytosol] + Menaquinone 8 [cytosol] + H2O [cytosol]
   Genes: peg_4378 or peg_4929 or peg_4375 or peg_4376 or peg_4387 or peg_4377

7. Nitrate reductase (Ubiquinol-8), EC 1.7.99.4
   2 H+ [cytosol] + Nitrate [cytosol] + Ubiquinol-8 [cytosol] <=> 2 H+ [extracellular space] + Nitrite [cytosol] + H2O [cytosol] + Ubiquinone-8 [cytosol]
   Genes: peg_4378 or peg_4929 or peg_4375 or peg_4376 or peg_4377

8. nitrite transport in via proton symport
   H+ [extracellular space] + Nitrite [extracellular space] <=> H+ [cytosol] + Nitrite [cytosol]
   Genes: peg_4388 or peg_4391

9. nitrate transport in via proton symport
   H+ [extracellular space] + Nitrate [extracellular space] <=> H+ [cytosol] + Nitrate [cytosol]
   Genes: peg_4388 or peg_4391

10. Taurine-ABC transport, EC 3.6.3.36, 3.A.1.17.-
   ATP [cytosol] + H2O [cytosol] + Taurine [extracellular space] => ADP [cytosol] + Phosphate [cytosol] + H+ [cytosol] + Taurine [cytosol]
   Genes: peg_1959 or peg_4187 or peg_1960 or peg_4183 or peg_4184 or peg_1958

11. Sulfate-ABC transport, EC 3.6.3.25
   ATP [cytosol] + H2O [cytosol] + Sulfate [extracellular space] => ADP [cytosol] + Phosphate [cytosol] + H+ [cytosol] + Sulfate [cytosol]
   Genes: peg_2112

12. sulfate transport in via proton symport, EC 2.A.53.-.-
   H+ [extracellular space] + Sulfate [extracellular space] <=> H+ [cytosol] + Sulfate [cytosol]
   Genes: UNIVERSAL

13. L-Leucine-ABC transport, EC 3.6.3.22
   ATP [cytosol] + H2O [cytosol] + L-Leucine [extracellular space] => ADP [cytosol] + Phosphate [cytosol] + H+ [cytosol] + L-Leucine [cytosol]
   Genes: peg_1880 and peg_1877 and peg_1879 and peg_1878

14. Ferrichrome ABC transport
   Ferrichrome [extracellular space] + ATP [cytosol] + H2O [cytosol] => ADP [cytosol] + Phosphate [cytosol] + H+ [cytosol] + Ferrichrome [cytosol]
   Genes: peg_2482

15. Thiamin-ABC transport, EC 7.6.2.p
   ATP [cytosol] + H2O [cytosol] + Thiamin [extracellular space] => ADP [cytosol] + Phosphate [cytosol] + H+ [cytosol] + Thiamin [cytosol]
   Genes: GAP

16. L-Isoleucine-ABC transport, EC 3.6.3.22
   ATP [cytosol] + L-Isoleucine [extracellular space] + H2O [cytosol] => ADP [cytosol] + Phosphate [cytosol] + H+ [cytosol] + L-Isoleucine [cytosol]
   Genes: peg_1880 and peg_1877 and peg_1879 and peg_1878

17. Nickel-ABC transport, EC 3.6.3.24, 7.2.2.i
   Ni2+ [extracellular space] + ATP [cytosol] + H2O [cytosol] => ADP [cytosol] + Phosphate [cytosol] + H+ [cytosol] + Ni2+ [cytosol]
   Genes: peg_295

18. Spermidine-ABC transport, EC 3.6.3.31
   ATP [cytosol] + H2O [cytosol] + Spermidine [extracellular space] => ADP [cytosol] + Phosphate [cytosol] + H+ [cytosol] + Spermidine [cytosol]
   Genes: GAP

19. Thiosulfate-ABC transport, EC 3.6.3.25, 7.3.2.d
   H2S2O3 [extracellular space] + ATP [cytosol] + H2O [cytosol] => ADP [cytosol] + Phosphate [cytosol] + H+ [cytosol] + H2S2O3 [cytosol]
   Genes: peg_2112 or peg_1437 or peg_1434

20. Betaine-ABC transport, EC 3.A.1.12.-
   BET [extracellular space] + ATP [cytosol] + H2O [cytosol] => ADP [cytosol] + Phosphate [cytosol] + H+ [cytosol] + BET [cytosol]
   Genes: peg_3019 or peg_3181

21. D-Methionine-ABC transport, EC 7.4.2.j
   ATP [cytosol] + H2O [cytosol] + D-Methionine [extracellular space] => D-Methionine [cytosol] + ADP [cytosol] + Phosphate [cytosol] + H+ [cytosol]
   Genes: peg_4909

22. potassium transport out via proton antiport, EC 2.A.37.-.-
   H+ [extracellular space] + K+ [cytosol] <=> K+ [extracellular space] + H+ [cytosol]
   Genes: peg_2089 or peg_2088 or peg_3649 or peg_3648

23. Isethionate transport via ABC system
   ATP [cytosol] + Isethionate [extracellular space] + H2O [cytosol] => ADP [cytosol] + Phosphate [cytosol] + H+ [cytosol] + Isethionate [cytosol]
   Genes: peg_4183 and peg_4184

24. cysteate transport via ABC system
   L-Cysteate [extracellular space] + ATP [cytosol] + H2O [cytosol] => ADP [cytosol] + Phosphate [cytosol] + H+ [cytosol] + L-Cysteate [cytosol]
   Genes: peg_4183 and peg_4184

25. Orthophosphate-ABC transport, EC 3.6.3.27, 3.A.1.7.-, 7.3.2.1
   ATP [cytosol] + H2O [cytosol] + Phosphate [extracellular space] <=> ADP [cytosol] + 2 Phosphate [cytosol] + H+ [cytosol]
   Genes: peg_4030

26. Manganese-ABC transport, EC 3.6.3.35, 3.A.1.15.-, 7.2.2.c
   Mn2+ [extracellular space] + ATP [cytosol] + H2O [cytosol] => ADP [cytosol] + Phosphate [cytosol] + H+ [cytosol] + Mn2+ [cytosol]
   Genes: peg_2401 and peg_2404 and peg_2402

27. cytochrome oxidase bo3 (ubiquinol-8: 2.5 protons)
   2.5 H+ [cytosol] + 0.5 O2 [cytosol] + Ubiquinol-8 [cytosol] => 2.5 H+ [extracellular space] + H2O [cytosol] + Ubiquinone-8 [cytosol]
   Genes: peg_646 or peg_647 or peg_1743 or peg_1742 or peg_644 or peg_645

28. hydrogenase (ubiquinone-8: 2 protons), EC 1.18.99.1
   2 H+ [cytosol] + H2 [cytosol] + Ubiquinone-8 [cytosol] => 2 H+ [extracellular space] + Ubiquinol-8 [cytosol]
   Genes: peg_644

29. Lead (Pb+2) ABC transporter
   ATP [cytosol] + Pb [cytosol] + H2O [cytosol] => ADP [cytosol] + Phosphate [cytosol] + H+ [cytosol] + Pb [extracellular space]
   Genes: peg_234 or peg_5486 or peg_5540 or peg_3042

30. Mercury (Hg+2) ABC transporter
   ATP [cytosol] + Hg2+ [cytosol] + H2O [cytosol] => ADP [cytosol] + Phosphate [cytosol] + H+ [cytosol] + Hg2+ [extracellular space]
   Genes: peg_234 or peg_5486 or peg_5540 or peg_3042

31. arginine/ornithine antiporter
   L-Arginine [extracellular space] + Ornithine [cytosol] <=> L-Arginine [cytosol] + Ornithine [extracellular space]
   Genes: peg_3206

32. NAD(P) transhydrogenase, EC 1.6.1.1
   2 H+ [extracellular space] + NADP [cytosol] + NADH [cytosol] <=> NADPH [cytosol] + 2 H+ [cytosol] + NAD [cytosol]
   Genes: peg_1048 and peg_1047 and peg_1046

33. NADH dehydrogenase (ubiquinone-8 & 3.5 protons), EC 1.6.5.3
   4.5 H+ [cytosol] + Ubiquinone-8 [cytosol] + NADH [cytosol] <=> 3.5 H+ [extracellular space] + NAD [cytosol] + Ubiquinol-8 [cytosol]
   Genes: peg_2621 and peg_2620 and peg_2619 and peg_2614 and peg_2625 and peg_2613 and peg_2624 and peg_2623 and peg_2622 and peg_2618 and peg_2617 and peg_2616 and peg_2615

34. Fe3+-ABC transport, EC 3.6.3.30, 7.2.2.e
   ATP [cytosol] + fe3 [extracellular space] + H2O [cytosol] => ADP [cytosol] + Phosphate [cytosol] + H+ [cytosol] + fe3 [cytosol]
   Genes: UNIVERSAL

35. magnesium transport via ABC system, EC 3.6.3.2, 7.2.2.m
   Mg [extracellular space] + ATP [cytosol] + H2O [cytosol] => ADP [cytosol] + Phosphate [cytosol] + H+ [cytosol] + Mg [cytosol]
   Genes: UNIVERSAL

36. L-malate transport in via proton symport, EC 2.A.56.-.-
   H+ [extracellular space] + L-Malate [extracellular space] <=> L-Malate [cytosol] + H+ [cytosol]
   Genes: peg_4457

37. Maltotriose transport via ABC system, EC 3.6.3.18
   ATP [cytosol] + H2O [cytosol] + Amylotriose [extracellular space] => ADP [cytosol] + Phosphate [cytosol] + H+ [cytosol] + Amylotriose [cytosol]
   Genes: peg_5332 and peg_5333

38. MOPS transport via ABC system
   ATP [cytosol] + H2O [cytosol] + MOPS [extracellular space] => ADP [cytosol] + Phosphate [cytosol] + H+ [cytosol] + MOPS [cytosol]
   Genes: peg_4183 and peg_4184

39. methanesulfonate transport via ABC system
   ATP [cytosol] + H2O [cytosol] + methanesulfonate [extracellular space] => ADP [cytosol] + Phosphate [cytosol] + H+ [cytosol] + methanesulfonate [cytosol]
   Genes: peg_4183 and peg_4184

40. L-methionine R-oxide transport via ABC system
   L-methionine R-oxide [extracellular space] + ATP [cytosol] + H2O [cytosol] => ADP [cytosol] + Phosphate [cytosol] + H+ [cytosol] + L-methionine R-oxide [cytosol]
   Genes: peg_4909

41. magnesium transport in/out via permease (no H+), EC 1.A.35.-.-
   Mg [extracellular space] => Mg [cytosol]
   Genes: peg_4534 and peg_4144

42. L-methionine S-oxide transport via ABC system
   ATP [cytosol] + H2O [cytosol] + L-Methionine S-oxide [extracellular space] => ADP [cytosol] + Phosphate [cytosol] + H+ [cytosol] + L-Methionine S-oxide [cytosol]
   Genes: peg_4909

43. maltohexaose transport via ABC system
   ATP [cytosol] + Maltohexaose [extracellular space] + H2O [cytosol] => ADP [cytosol] + Phosphate [cytosol] + H+ [cytosol] + Maltohexaose [cytosol]
   Genes: peg_5332 and peg_5333

44. Potassium ABC transporter, EC 3.6.3.10, 3.6.3.12, 7.2.2.d
   K+ [extracellular space] + ATP [cytosol] + H2O [cytosol] => ADP [cytosol] + K+ [cytosol] + Phosphate [cytosol] + H+ [cytosol]
   Genes: peg_1593 and peg_1592 and peg_1591

45. Octadecanoate transport via proton symport
   H+ [extracellular space] + ocdca [extracellular space] <=> H+ [cytosol] + ocdca [cytosol]
   Genes: GAP

46. Hypoxanthine ion-coupled transport
   H+ [extracellular space] + HYXN [extracellular space] <=> H+ [cytosol] + HYXN [cytosol]
   Genes: peg_1116

47. Proton sodium antiport
   Na+ [extracellular space] + H+ [cytosol] <=> H+ [extracellular space] + Na+ [cytosol]
   Genes: peg_1444 or peg_1940

48. Potassium uptake, EC 1.A.1.-.-
   K+ [extracellular space] <=> K+ [cytosol]
   Genes: peg_4313 or peg_2025

49. Ammonia transport via diffusion
   NH3 [extracellular space] <=> NH3 [cytosol]
   Genes: peg_2100 or peg_4018

50. CO2 transport via diffusion
   CO2 [extracellular space] <=> CO2 [cytosol]
   Genes: none (spontaneous)

51. O2 transport via diffusion
   O2 [extracellular space] <=> O2 [cytosol]
   Genes: none (spontaneous)

52. L-Methionine ABC transport, EC 3.6.3.22
   ATP [cytosol] + L-Methionine [extracellular space] + H2O [cytosol] => ADP [cytosol] + Phosphate [cytosol] + H+ [cytosol] + L-Methionine [cytosol]
   Genes: peg_4909

53. cytochrome oxidase bd (menaquinol-8: 2 protons)
   2 H+ [cytosol] + 0.5 O2 [cytosol] + Menaquinol 8 [cytosol] => 2 H+ [extracellular space] + Menaquinone 8 [cytosol] + H2O [cytosol]
   Genes: peg_1743 or peg_1742 or peg_644 or peg_645

54. Urea transport via facilitate diffusion
   Urea [extracellular space] <=> Urea [cytosol]
   Genes: peg_804

55. succinate transporter in/out via proton symport, EC 2.A.56.-.-
   H+ [extracellular space] + Succinate [extracellular space] <=> H+ [cytosol] + Succinate [cytosol]
   Genes: peg_4457

56. sulfoacetate transport via ABC system
   ATP [cytosol] + H2O [cytosol] + Sulfoacetate [extracellular space] => ADP [cytosol] + Phosphate [cytosol] + H+ [cytosol] + Sulfoacetate [cytosol]
   Genes: peg_4183 and peg_4184

57. 2-oxoglutarate transport in via proton symport, EC 2.A.1.6.-
   H+ [extracellular space] + 2-Oxoglutarate [extracellular space] <=> H+ [cytosol] + 2-Oxoglutarate [cytosol]
   Genes: peg_2769

58. chlorideion transport out via diffusion
   Cl- [extracellular space] <=> Cl- [cytosol]
   Genes: UNIVERSAL

59. Arsenate transporter
   Arsenate [cytosol] => Arsenate [extracellular space]
   Genes: peg_829

60. cytochrome-c oxidase (H+/e- = 2), EC 1.9.3.1
   6 H+ [cytosol] + 2 Cytochrome c2+ [cytosol] + 0.5 O2 [cytosol] <=> 4 H+ [extracellular space] + 2 Cytochrome c3+ [cytosol] + H2O [cytosol]
   Genes: peg_4137 or peg_1225 or peg_1724

61. D-fructose transport via PEP:Pyr PTS
   Phosphoenolpyruvate [cytosol] + D-Fructose [extracellular space] <=> D-fructose-1-phosphate [cytosol] + Pyruvate [cytosol]
   Genes: peg_2803

62. fumarate transport in/out via proton symport, EC 2.A.56.-.-
   H+ [extracellular space] + Fumarate [extracellular space] <=> H+ [cytosol] + Fumarate [cytosol]
   Genes: peg_4457

63. ethanesulfonate transport via ABC system
   ATP [cytosol] + ethanesulfonate [extracellular space] + H2O [cytosol] => ADP [cytosol] + Phosphate [cytosol] + H+ [cytosol] + ethanesulfonate [cytosol]
   Genes: peg_4183 and peg_4184

64. PIt6, EC 2.A.20.-.-
   Phosphate [cytosol] + H+ [cytosol] => H+ [extracellular space] + Phosphate [extracellular space]
   Genes: peg_5046

65. H2Ot5
   H2O [cytosol] => H2O [extracellular space]
   Genes: none (spontaneous)

66. iron (II) transport via ABC system
   ATP [cytosol] + H2O [cytosol] + Fe2+ [extracellular space] => ADP [cytosol] + Phosphate [cytosol] + H+ [cytosol] + Fe2+ [cytosol]
   Genes: UNIVERSAL

67. hexanesulfonate transport via ABC system
   hexanesulfonate [extracellular space] + ATP [cytosol] + H2O [cytosol] => ADP [cytosol] + Phosphate [cytosol] + H+ [cytosol] + hexanesulfonate [cytosol]
   Genes: peg_4183 and peg_4184

68. cytosine transport in via proton symport
   H+ [extracellular space] + Cytosine [extracellular space] <=> H+ [cytosol] + Cytosine [cytosol]
   Genes: peg_1264

69. cadmium transport out via ABC system, EC 3.6.3.3, 3.6.3.46, 3.A.3.-.-
   ATP [cytosol] + H2O [cytosol] + Cd2+ [cytosol] => ADP [cytosol] + Phosphate [cytosol] + H+ [cytosol] + Cd2+ [extracellular space]
   Genes: peg_234 or peg_5486 or peg_5540 or peg_3042

70. cadminum transport out via antiport
   H+ [extracellular space] + K+ [extracellular space] + Cd2+ [cytosol] <=> K+ [cytosol] + H+ [cytosol] + Cd2+ [extracellular space]
   Genes: peg_5497 or peg_5026

71. butanesulfonate transport via ABC system
   butanesulfonate [extracellular space] + ATP [cytosol] + H2O [cytosol] => ADP [cytosol] + Phosphate [cytosol] + H+ [cytosol] + butanesulfonate [cytosol]
   Genes: peg_4183 and peg_4184

72. calcium transport in/out via proton antiporter, EC 2.A.19.-.-
   H+ [extracellular space] + Ca2+ [cytosol] <=> H+ [cytosol] + Ca2+ [extracellular space]
   Genes: peg_1145

73. Zinc-ABC transport, EC 3.A.1.15.-, 7.2.2.s
   ATP [cytosol] + Zn2+ [extracellular space] + H2O [cytosol] => ADP [cytosol] + Phosphate [cytosol] + H+ [cytosol] + Zn2+ [cytosol]
   Genes: peg_2302 or peg_507 or peg_2301 or peg_508 or peg_2300

74. ZN2t4
   H+ [extracellular space] + K+ [extracellular space] + Zn2+ [cytosol] <=> K+ [cytosol] + H+ [cytosol] + Zn2+ [extracellular space]
   Genes: peg_5497 or peg_5026

75. Copper transport via ABC system
   Cu2+ [extracellular space] + ATP [cytosol] + H2O [cytosol] => ADP [cytosol] + Phosphate [cytosol] + H+ [cytosol] + Cu2+ [cytosol]
   Genes: peg_234 or peg_5486 or peg_5540 or peg_3042

76. Copper export via ATPase, EC 3.6.3.-, 3.6.3.4, 3.A.3.-.-
   ATP [cytosol] + H2O [cytosol] + Cu2+ [cytosol] => ADP [cytosol] + Cu2+ [extracellular space] + Phosphate [cytosol] + H+ [cytosol]
   Genes: peg_234 or peg_5486 or peg_5540 or peg_3042

Genes: GAP, peg_1880, peg_1877, peg_1879, peg_1878, peg_3019, peg_3181, peg_5332, peg_5333, peg_4187, peg_1959, peg_1960, peg_4183, peg_4184, peg_1958, peg_2112, peg_2482, peg_295, peg_1437, peg_1434, peg_4909, peg_2089, peg_2088, peg_3649, peg_3648, peg_4030, peg_2401, peg_2404, peg_2402, peg_2302, peg_507, peg_2301, peg_508, peg_2300, peg_646, peg_647, peg_1743, peg_1742, peg_644, peg_645, peg_234, peg_5486, peg_5540, peg_3042, peg_3206, peg_1048, peg_1047, peg_1046, peg_2621, peg_2620, peg_2619, peg_2614, peg_2625, peg_2613, peg_2624, peg_2623, peg_2622, peg_2618, peg_2617, peg_2616, peg_2615, peg_4378, peg_4929, peg_4375, peg_4376, peg_4387, peg_4377, UNIVERSAL, peg_4457, peg_4388, peg_4391, peg_4534, peg_4144, peg_1593, peg_1592, peg_1591, peg_1116, peg_1444, peg_1940, peg_4313, peg_2025, peg_2100, peg_4018, peg_804, peg_2769, peg_829, peg_4137, peg_1225, peg_1724, peg_2803, peg_5046, peg_5497, peg_5026, peg_1264, peg_1145

Subsystem: Transport